MetaCyc:reactive oxygen species degradation in Arabidopsis thaliana
Subsystem of Model Exported from COBRA Toolbox (emilpaulitz/PCM), a genome-scale metabolic model of Arabidopsis thaliana. It holds 3 reactions and 3 genes.

- 2 H+, proton + 2 Superoxide <=> O2, oxygen + Hydrogen peroxide in the chloroplast. superoxide:superoxide oxidoreductase (EC 1.15.1.1), encoded by EZV62_002346 or EZV62_019745. Rhea 20696, 20697; KEGG R00275; MetaNetX MNXR191196.
- Hydrogen peroxide + 2 Glutathione => 2 H2O, water + Glutathione disulfide in the chloroplast. glutathione:hydrogen-peroxide oxidoreductase (EC 1.11.1.9), encoded by GPX7. Rhea 16833, 16834; KEGG R00274; MetaNetX MNXR100446. Imported from aragem model, gpr from Uniprot
- 2 Hydrogen peroxide => 2 H2O, water + O2, oxygen in the chloroplast. hydrogen-peroxide:hydrogen-peroxide oxidoreductase (EC 1.11.1.21, 1.11.1.6), no gene assigned. Rhea 20309, 20310; KEGG R00009; MetaNetX MNXR96455. Imported from aragem model, gpr from Uniprot